Organism: Homo sapiens
Category: Metabolic

Description
A triglyceride (TG, triacylglycerol, TAG, or triacylglyceride) is an ester derived from glycerol and three fatty acids. Triglycerides are the main constituents of body fat in humans and other animals, as well as vegetable fat. They are also present in the blood to enable the bidirectional transference of adipose fat and blood glucose from the liver, and are a major component of human skin oils. (Wikipedia) De novo biosynthesis of triglycerides is also known as the phosphatidic acid pathway, and it is mainly associated with the liver and adipose tissue. All membrane-localized enzymes are coloured dark green in the image. First, dihydroxyacetone phosphate (or glycerone phosphate) from glycolysis is used by the cytosolic enzyme glycerol-3-phosphate dehydrogenase [NAD(+)] to synthesize sn-glycerol 3-phosphate. Second, the mitochondrial outer membrane enzyme glycerol-3-phosphate acyltransferase esterifies an acyl-group to the sn-1 position of sn-glycerol 3-phosphate to form 1-acyl-sn-glycerol 3-phosphate (lysophosphatidic acid or LPA). The next three steps are localized to the endoplasmic reticulum membrane. The enzyme 1-acyl-sn-glycerol-3-phosphate acyltransferase converts LPA into phosphatidic acid (1,2-diacyl-sn-glycerol 3-phosphate) by esterifying an acyl-group to the sn-2 position of the glycerol backbone. Next, magnesium-dependent phosphatidate phosphatase catalyzes the conversion of phosphatidic acid into diacylglycerol. Last, the enzyme diacylglycerol O-acyltransferase synthesizes triacylglycerol from diacylglycerol and a fatty acyl-CoA.

Proteins
Glycerol-3-phosphate acyltransferase 1, mitochondrial (GPAM, Q9HCL2); Glycerol-3-phosphate dehydrogenase [NAD(+)], cytoplasmic (GPD1, P21695); 1-acyl-sn-glycerol-3-phosphate acyltransferase alpha (AGPAT1, Q99943); Diacylglycerol O-acyltransferase 1 (DGAT1, O75907); Phosphatidate phosphatase LPIN1 (LPIN1, Q14693)

Metabolites
Anteisoheptadecanoyl-CoA; Coenzyme A; DG(i-24:0/a-17:0/0:0); Dihydroxyacetone phosphate; Glycerol 3-phosphate; Hydrogen Ion; Isotetracosanoyl-CoA; LPA(i-24:0/0:0); NAD; NADH; PA(i-24:0/a-17:0); Phosphate; Stearoyl-CoA; TG(i-24:0/a-17:0/18:0); Water

Reactions
1. NADH + Dihydroxyacetone phosphate + Hydrogen Ion => NAD + Glycerol 3-phosphate; enzyme: Glycerol-3-phosphate dehydrogenase [NAD(+)], cytoplasmic (GPD1)
2. Isotetracosanoyl-CoA + Glycerol 3-phosphate => Coenzyme A + LPA(i-24:0/0:0); enzyme: Glycerol-3-phosphate acyltransferase 1, mitochondrial (GPAM)
3. Anteisoheptadecanoyl-CoA + LPA(i-24:0/0:0) => Coenzyme A + PA(i-24:0/a-17:0); enzyme: 1-acyl-sn-glycerol-3-phosphate acyltransferase alpha (AGPAT1)
4. Water + PA(i-24:0/a-17:0) => DG(i-24:0/a-17:0/0:0) + Phosphate; enzyme: Phosphatidate phosphatase LPIN1 (LPIN1)
5. Stearoyl-CoA + DG(i-24:0/a-17:0/0:0) => Coenzyme A + TG(i-24:0/a-17:0/18:0); enzyme: Diacylglycerol O-acyltransferase 1 (DGAT1)

Linked pathways
Glycolysis via Dihydroxyacetone phosphate

References
PMID 18238778, PMID 21873652, PMID 16214399, PMID 8944226, PMID 24549054, PMID 7772607, PMID 14702039, PMID 17974005

Pathway: De Novo Triacylglycerol Biosynthesis TG(i-24:0/a-17:0/18:0) (SMP0042892, PW043796)